Nitrotoluene degradation in Ruminococcaceae bacterium UBA1821 / [Clostridium] sp. CAG:678 (metagenomic species pangenome msp_0762)
Subsystem of Gut microbiome atlas model msp_0762, a genome-scale metabolic model of Ruminococcaceae bacterium UBA1821 / [Clostridium] sp. CAG:678 (metagenomic species pangenome msp_0762). It holds 3 reactions.
The model file names no subsystems; reactions are grouped by the subsystem or pathway that their identifiers have in BiGG, VMH, KEGG or MetaCyc, so a group may be only a fragment of its pathway.

1. rxn07804, EC 1.-.-.-
   2 NADPH + 2 H+ + Trinitrotoluene → H2O + 2 NADP + 4-Hydroxylamino-2,6-dinitrotoluene  (cytosol)

2. rxn07807, EC 1.-.-.-
   2 NADH + 2 H+ + Trinitrotoluene → H2O + 2 NAD + 4-Hydroxylamino-2,6-dinitrotoluene  (cytosol)

3. rxn07832, EC 1.-.-.-
   2 NADH + 2 H+ + Trinitrotoluene ⇌ H2O + 2 NAD + 2-Hydroxylamino-4,6-dinitrotoluene  (cytosol)